A KEGG organism pathway
Organism: Streptomyces sp. FR-008 (Prokaryotes > Bacteria > Actinomycetota > Streptomyces)
Projected from a reference pathway through KEGG orthologs, so not all of it need apply to this organism.
Only part of this genome's gene assignments is listed here. (part 1 of 3)

[Reaction sequence 1 (genes listed for only part of it)]
Step 1: Palmitoyl-CoA <=> trans-Hexadec-2-enoyl-CoA. Palmitoyl-CoA + FAD <=> trans-Hexadec-2-enoyl-CoA + FADH2 (R01279, EC 1.3.8.7). Catalysed by acyl-CoA dehydrogenase: acd (SFR_5995).
Step 2: trans-Hexadec-2-enoyl-CoA <=> (S)-3-Hydroxyhexadecanoyl-CoA. (S)-3-Hydroxyhexadecanoyl-CoA <=> trans-Hexadec-2-enoyl-CoA + H2O (R04738, EC 4.2.1.17). Catalysed by 3-hydroxyacyl-CoA dehydrogenase / enoyl-CoA hydratase / 3-hydroxybutyryl-CoA epimerase: SFR_0602.
Step 3: (S)-3-Hydroxyhexadecanoyl-CoA <=> 3-Oxopalmitoyl-CoA. (S)-3-Hydroxyhexadecanoyl-CoA + NAD+ <=> 3-Oxopalmitoyl-CoA + NADH + H+ (R04737, EC 1.1.1.35). Catalysed by 3-hydroxyacyl-CoA dehydrogenase / enoyl-CoA hydratase / 3-hydroxybutyryl-CoA epimerase: SFR_0602.
Step 4: 3-Oxopalmitoyl-CoA <=> Tetradecanoyl-CoA + Acetyl-CoA. Tetradecanoyl-CoA + Acetyl-CoA <=> CoA + 3-Oxopalmitoyl-CoA (R03991, EC 2.3.1.16). Catalysed by acetyl-CoA acyltransferase: SFR_1066.
Step 5: Tetradecanoyl-CoA <=> trans-Tetradec-2-enoyl-CoA. Tetradecanoyl-CoA + FAD <=> trans-Tetradec-2-enoyl-CoA + FADH2 (R03990, EC 1.3.8.7). Catalysed by acyl-CoA dehydrogenase: acd.
Step 6: trans-Tetradec-2-enoyl-CoA <=> (S)-3-Hydroxytetradecanoyl-CoA. (S)-3-Hydroxytetradecanoyl-CoA <=> trans-Tetradec-2-enoyl-CoA + H2O (R04740, EC 4.2.1.17). Catalysed by 3-hydroxyacyl-CoA dehydrogenase / enoyl-CoA hydratase / 3-hydroxybutyryl-CoA epimerase: SFR_0602.
Step 7: (S)-3-Hydroxytetradecanoyl-CoA <=> 3-Oxotetradecanoyl-CoA. (S)-3-Hydroxytetradecanoyl-CoA + NAD+ <=> 3-Oxotetradecanoyl-CoA + NADH (R04739, EC 1.1.1.35). Catalysed by 3-hydroxyacyl-CoA dehydrogenase / enoyl-CoA hydratase / 3-hydroxybutyryl-CoA epimerase: SFR_0602.
Step 8: 3-Oxotetradecanoyl-CoA <=> Lauroyl-CoA + Acetyl-CoA. Lauroyl-CoA + Acetyl-CoA <=> CoA + 3-Oxotetradecanoyl-CoA (R03858, EC 2.3.1.16). Catalysed by acetyl-CoA acyltransferase: SFR_1066.
Step 9: Lauroyl-CoA <=> 2-trans-Dodecenoyl-CoA. Lauroyl-CoA + FAD <=> 2-trans-Dodecenoyl-CoA + FADH2 (R03857, EC 1.3.8.7). Catalysed by acyl-CoA dehydrogenase: acd.
Step 10: 2-trans-Dodecenoyl-CoA <=> (S)-3-Hydroxydodecanoyl-CoA. (S)-3-Hydroxydodecanoyl-CoA <=> 2-trans-Dodecenoyl-CoA + H2O (R04170, EC 4.2.1.17). Catalysed by 3-hydroxyacyl-CoA dehydrogenase / enoyl-CoA hydratase / 3-hydroxybutyryl-CoA epimerase: SFR_0602.
Step 11: (S)-3-Hydroxydodecanoyl-CoA <=> 3-Oxododecanoyl-CoA. (S)-3-Hydroxydodecanoyl-CoA + NAD+ <=> 3-Oxododecanoyl-CoA + NADH + H+ (R04741, EC 1.1.1.35). Catalysed by 3-hydroxyacyl-CoA dehydrogenase / enoyl-CoA hydratase / 3-hydroxybutyryl-CoA epimerase: SFR_0602.
Step 12: 3-Oxododecanoyl-CoA <=> Decanoyl-CoA + Acetyl-CoA. Decanoyl-CoA + Acetyl-CoA <=> CoA + 3-Oxododecanoyl-CoA (R04742, EC 2.3.1.16). Catalysed by acetyl-CoA acyltransferase: SFR_1066.
Step 13: Decanoyl-CoA <=> trans-Dec-2-enoyl-CoA. Decanoyl-CoA + FAD <=> trans-Dec-2-enoyl-CoA + FADH2 (R04754, EC 1.3.8.7). Catalysed by acyl-CoA dehydrogenase: acd.
Step 14: trans-Dec-2-enoyl-CoA <=> (S)-Hydroxydecanoyl-CoA. (S)-Hydroxydecanoyl-CoA <=> trans-Dec-2-enoyl-CoA + H2O (R04744, EC 4.2.1.17). Catalysed by 3-hydroxyacyl-CoA dehydrogenase / enoyl-CoA hydratase / 3-hydroxybutyryl-CoA epimerase: SFR_0602.
Step 15: (S)-Hydroxydecanoyl-CoA <=> 3-Oxodecanoyl-CoA. Reaction R04743.
Step 16: 3-Oxodecanoyl-CoA <=> Octanoyl-CoA + Acetyl-CoA. Octanoyl-CoA + Acetyl-CoA <=> CoA + 3-Oxodecanoyl-CoA (R03778, EC 2.3.1.16). Catalysed by acetyl-CoA acyltransferase: SFR_1066.
Step 17: Octanoyl-CoA <=> trans-Oct-2-enoyl-CoA. Octanoyl-CoA + FAD <=> trans-Oct-2-enoyl-CoA + FADH2 (R03777, EC 1.3.8.7). Catalysed by acyl-CoA dehydrogenase: acd.
Step 18: trans-Oct-2-enoyl-CoA <=> (S)-3-Hydroxyoctanoyl-CoA. (S)-3-Hydroxyoctanoyl-CoA <=> trans-Oct-2-enoyl-CoA + H2O (R04746, EC 4.2.1.17). Catalysed by 3-hydroxyacyl-CoA dehydrogenase / enoyl-CoA hydratase / 3-hydroxybutyryl-CoA epimerase: SFR_0602.
Step 19: (S)-3-Hydroxyoctanoyl-CoA <=> 3-Oxooctanoyl-CoA. (S)-3-Hydroxyoctanoyl-CoA + NAD+ <=> 3-Oxooctanoyl-CoA + NADH + H+ (R04745, EC 1.1.1.35). Catalysed by 3-hydroxyacyl-CoA dehydrogenase / enoyl-CoA hydratase / 3-hydroxybutyryl-CoA epimerase: SFR_0602.
Step 20: 3-Oxooctanoyl-CoA <=> Hexanoyl-CoA + Acetyl-CoA. Hexanoyl-CoA + Acetyl-CoA <=> CoA + 3-Oxooctanoyl-CoA (R04747, EC 2.3.1.16). Catalysed by acetyl-CoA acyltransferase: SFR_1066.
Step 21: Hexanoyl-CoA <=> trans-Hex-2-enoyl-CoA. Hexanoyl-CoA + FAD <=> trans-Hex-2-enoyl-CoA + FADH2 (R04751, EC 1.3.8.7). Catalysed by acyl-CoA dehydrogenase: acd.
Step 22: trans-Hex-2-enoyl-CoA <=> (S)-Hydroxyhexanoyl-CoA. (S)-Hydroxyhexanoyl-CoA <=> trans-Hex-2-enoyl-CoA + H2O (R04749, EC 4.2.1.17). Catalysed by 3-hydroxyacyl-CoA dehydrogenase / enoyl-CoA hydratase / 3-hydroxybutyryl-CoA epimerase: SFR_0602.
Step 23: (S)-Hydroxyhexanoyl-CoA <=> 3-Oxohexanoyl-CoA. (S)-Hydroxyhexanoyl-CoA + NAD+ <=> 3-Oxohexanoyl-CoA + NADH + H+ (R04748, EC 1.1.1.35). Catalysed by 3-hydroxyacyl-CoA dehydrogenase / enoyl-CoA hydratase / 3-hydroxybutyryl-CoA epimerase: SFR_0602.
Step 24: 3-Oxohexanoyl-CoA <=> Butanoyl-CoA + Acetyl-CoA. Acetyl-CoA + Butanoyl-CoA <=> CoA + 3-Oxohexanoyl-CoA (R01177, EC 2.3.1.16). Catalysed by acetyl-CoA acyltransferase: SFR_1066.
Step 25: Butanoyl-CoA <=> Crotonoyl-CoA. Butanoyl-CoA + FAD <=> FADH2 + Crotonoyl-CoA (R01175, EC 1.3.8.7). Catalysed by acyl-CoA dehydrogenase: acd.
Step 26: Crotonoyl-CoA <=> (S)-3-Hydroxybutanoyl-CoA. (S)-3-Hydroxybutanoyl-CoA <=> Crotonoyl-CoA + H2O (R03026, EC 4.2.1.17). Catalysed by 3-hydroxyacyl-CoA dehydrogenase / enoyl-CoA hydratase / 3-hydroxybutyryl-CoA epimerase: SFR_0602.
Step 27: (S)-3-Hydroxybutanoyl-CoA <=> Acetoacetyl-CoA. (S)-3-Hydroxybutanoyl-CoA + NAD+ <=> Acetoacetyl-CoA + NADH + H+ (R01975, EC 1.1.1.35). Catalysed by 3-hydroxyacyl-CoA dehydrogenase / enoyl-CoA hydratase / 3-hydroxybutyryl-CoA epimerase: SFR_0602.
Step 28: Acetoacetyl-CoA <=> Acetyl-CoA. 2 Acetyl-CoA <=> CoA + Acetoacetyl-CoA (R00238, EC 2.3.1.16). Catalysed by acetyl-CoA acyltransferase: SFR_1066.

[Reaction sequence 2 (genes listed for only part of it)]
Step 1: 5-Phospho-alpha-D-ribose 1-diphosphate + L-Glutamine <=> 5-Phosphoribosylamine. 5-Phosphoribosylamine + Diphosphate + L-Glutamate <=> L-Glutamine + 5-Phospho-alpha-D-ribose 1-diphosphate + H2O (R01072, EC 2.4.2.14). Catalysed by amidophosphoribosyltransferase: SFR_3438.
Step 2: 5-Phosphoribosylamine <=> 5'-Phosphoribosylglycinamide. Reaction R04144.
Step 3: 5'-Phosphoribosylglycinamide <=> 5'-Phosphoribosyl-N-formylglycinamide. Reaction R04325 or R06974.
Step 4: 5'-Phosphoribosyl-N-formylglycinamide <=> 2-(Formamido)-N1-(5'-phosphoribosyl)acetamidine. ATP + 5'-Phosphoribosyl-N-formylglycinamide + L-Glutamine + H2O <=> ADP + Orthophosphate + 2-(Formamido)-N1-(5'-phosphoribosyl)acetamidine + L-Glutamate (R04463, EC 6.3.5.3). Catalysed by phosphoribosylformylglycinamidine synthase subunit PurS: SFR_3441; phosphoribosylformylglycinamidine synthase subunit PurQ / glutaminase: SFR_3442; phosphoribosylformylglycinamidine synthase subunit PurL: SFR_3440.
Step 5: 2-(Formamido)-N1-(5'-phosphoribosyl)acetamidine <=> Aminoimidazole ribotide. ATP + 2-(Formamido)-N1-(5'-phosphoribosyl)acetamidine <=> ADP + Orthophosphate + Aminoimidazole ribotide (R04208, EC 6.3.3.1). Catalysed by phosphoribosylformylglycinamidine cyclo-ligase: SFR_3436.
Step 6: Aminoimidazole ribotide <=> 5-Carboxyamino-1-(5-phospho-D-ribosyl)imidazole. ATP + Aminoimidazole ribotide + HCO3- <=> ADP + Orthophosphate + 5-Carboxyamino-1-(5-phospho-D-ribosyl)imidazole (R07404, EC 6.3.4.18). Catalysed by 5-(carboxyamino)imidazole ribonucleotide synthase: SFR_2496.
Step 7: 5-Carboxyamino-1-(5-phospho-D-ribosyl)imidazole <=> 1-(5-Phospho-D-ribosyl)-5-amino-4-imidazolecarboxylate. Reaction R07405.
Step 8: 1-(5-Phospho-D-ribosyl)-5-amino-4-imidazolecarboxylate <=> 1-(5'-Phosphoribosyl)-5-amino-4-(N-succinocarboxamide)-imidazole. Reaction R04591.
Step 9: 1-(5'-Phosphoribosyl)-5-amino-4-(N-succinocarboxamide)-imidazole <=> 1-(5'-Phosphoribosyl)-5-amino-4-imidazolecarboxamide. 1-(5'-Phosphoribosyl)-5-amino-4-(N-succinocarboxamide)-imidazole <=> Fumarate + 1-(5'-Phosphoribosyl)-5-amino-4-imidazolecarboxamide (R04559, EC 4.3.2.2). Catalysed by adenylosuccinate lyase: SFR_6448.
Step 10: 1-(5'-Phosphoribosyl)-5-amino-4-imidazolecarboxamide <=> 1-(5'-Phosphoribosyl)-5-formamido-4-imidazolecarboxamide. 10-Formyltetrahydrofolate + 1-(5'-Phosphoribosyl)-5-amino-4-imidazolecarboxamide <=> Tetrahydrofolate + 1-(5'-Phosphoribosyl)-5-formamido-4-imidazolecarboxamide (R04560, EC 2.1.2.3). Catalysed by phosphoribosylaminoimidazolecarboxamide formyltransferase / IMP cyclohydrolase: purH (SFR_4560).
Step 11: 1-(5'-Phosphoribosyl)-5-formamido-4-imidazolecarboxamide <=> IMP. IMP + H2O <=> 1-(5'-Phosphoribosyl)-5-formamido-4-imidazolecarboxamide (R01127, EC 3.5.4.10). Catalysed by phosphoribosylaminoimidazolecarboxamide formyltransferase / IMP cyclohydrolase: purH.

[Reaction sequence 3 (genes listed for only part of it)]
Step 1: Oxaloacetate <=> Phosphoenolpyruvate. GTP + Oxaloacetate <=> GDP + Phosphoenolpyruvate + CO2 (R00431, EC 4.1.1.32). Catalysed by phosphoenolpyruvate carboxykinase (GTP): SFR_4774. Alternatively: ITP + Oxaloacetate <=> IDP + Phosphoenolpyruvate + CO2 (R00726, EC 4.1.1.32). Catalysed by phosphoenolpyruvate carboxykinase (GTP): SFR_4774.
Step 2: Phosphoenolpyruvate <=> 2-Phospho-D-glycerate. Reaction R00658.
Step 3: 2-Phospho-D-glycerate <=> 3-Phospho-D-glycerate (R01518, EC 5.4.2.11). Catalysed by 2,3-bisphosphoglycerate-dependent phosphoglycerate mutase: gpmA (SFR_4015).
Step 4: 3-Phospho-D-glycerate <=> 3-Phospho-D-glyceroyl phosphate. ATP + 3-Phospho-D-glycerate <=> ADP + 3-Phospho-D-glyceroyl phosphate (R01512, EC 2.7.2.3). Catalysed by phosphoglycerate kinase: pgk (SFR_5760).
Step 5: 3-Phospho-D-glyceroyl phosphate <=> D-Glyceraldehyde 3-phosphate. Reaction R01061 or R01063.
Step 6: D-Glyceraldehyde 3-phosphate <=> Glycerone phosphate (R01015, EC 5.3.1.1). Catalysed by triosephosphate isomerase (TIM): tpiA (SFR_5761).
Step 7: Glycerone phosphate + D-Glyceraldehyde 3-phosphate <=> D-Fructose 1,6-bisphosphate. Reaction R01068.
Step 8: D-Fructose 1,6-bisphosphate <=> D-Fructose 6-phosphate. D-Fructose 1,6-bisphosphate + H2O <=> D-Fructose 6-phosphate + Orthophosphate (R00762, EC 3.1.3.11). Catalysed by fructose-1,6-bisphosphatase II: glpX (SFR_4858).

[Reaction sequence 4]
Step 1: UMP <=> UDP. ATP + UMP <=> ADP + UDP (R00158, EC 2.7.4.22). Catalysed by uridylate kinase: SFR_1572.
Step 2: UDP <=> UTP. ATP + UDP <=> ADP + UTP (R00156, EC 2.7.4.6). Catalysed by nucleoside-diphosphate kinase: ndk (SFR_5087).
Step 3: UTP <=> CTP. ATP + UTP + Ammonia <=> ADP + Orthophosphate + CTP (R00571, EC 6.3.4.2). Catalysed by CTP synthase: pyrG (SFR_5903). Alternatively: ATP + UTP + L-Glutamine + H2O <=> ADP + Orthophosphate + CTP + L-Glutamate (R00573, EC 6.3.4.2). Catalysed by CTP synthase: pyrG.
Step 4: CTP <=> CDP. ATP + CDP <=> ADP + CTP (R00570, EC 2.7.4.6). Catalysed by nucleoside-diphosphate kinase: ndk.

[Reaction sequence 5 (genes listed for only part of it)]
Step 1: 2-Oxoglutarate + Enzyme N6-(lipoyl)lysine => [Dihydrolipoyllysine-residue succinyltransferase] S-succinyldihydrolipoyllysine. 2-Oxoglutarate + Thiamin diphosphate <=> 3-Carboxy-1-hydroxypropyl-ThPP + CO2 (R00621, EC 1.2.4.2). Catalysed by multifunctional 2-oxoglutarate metabolism enzyme: SFR_2010. Then: 3-Carboxy-1-hydroxypropyl-ThPP + Enzyme N6-(lipoyl)lysine <=> [Dihydrolipoyllysine-residue succinyltransferase] S-succinyldihydrolipoyllysine + Thiamin diphosphate (R03316, EC 1.2.4.2). Catalysed by multifunctional 2-oxoglutarate metabolism enzyme: SFR_2010. Alternatively: 2-Oxoglutarate + Enzyme N6-(lipoyl)lysine <=> [Dihydrolipoyllysine-residue succinyltransferase] S-succinyldihydrolipoyllysine + CO2 (R01700, EC 1.2.4.2). Catalysed by multifunctional 2-oxoglutarate metabolism enzyme: SFR_2010.
Step 2: [Dihydrolipoyllysine-residue succinyltransferase] S-succinyldihydrolipoyllysine => Succinyl-CoA + Enzyme N6-(dihydrolipoyl)lysine. Succinyl-CoA + Enzyme N6-(dihydrolipoyl)lysine <=> CoA + [Dihydrolipoyllysine-residue succinyltransferase] S-succinyldihydrolipoyllysine (R02570, EC 2.3.1.61). Catalysed by multifunctional 2-oxoglutarate metabolism enzyme: SFR_2010.
Step 3: Enzyme N6-(dihydrolipoyl)lysine <=> Enzyme N6-(lipoyl)lysine. Reaction R07618.
- Alternative to steps 1-2: 2-Oxoglutarate <=> Succinyl-CoA. 2 Reduced ferredoxin + Succinyl-CoA + CO2 + 2 H+ <=> 2 Oxidized ferredoxin + 2-Oxoglutarate + CoA (R01197, EC 1.2.7.11, 1.2.7.3). Catalysed by 2-oxoglutarate/2-oxoacid ferredoxin oxidoreductase subunit alpha: SFR_4327.
Step 4: Succinyl-CoA <=> Succinate. ATP + Succinate + CoA <=> ADP + Orthophosphate + Succinyl-CoA (R00405, EC 6.2.1.5). Catalysed by succinyl-CoA synthetase alpha subunit: SFR_4554; succinyl-CoA synthetase beta subunit: sucC (SFR_4553).
Step 5: Succinate <=> Fumarate. Quinone + Succinate <=> Hydroquinone + Fumarate (R02164, EC 1.3.5.1). Catalysed by succinate dehydrogenase iron-sulfur subunit: dhsB (SFR_4632), SFR_6574.
Step 6: Fumarate <=> (S)-Malate. (S)-Malate <=> Fumarate + H2O (R01082, EC 4.2.1.2). Catalysed by fumarate hydratase, class II: SFR_4849.
Step 7: (S)-Malate <=> Oxaloacetate. Reaction R00342 or R00361.

[Reaction sequence 6 (genes listed for only part of it)]
Step 1: Ammonia <=> L-Glutamine. Reaction R00253.
Step 2: L-Glutamine <=> Carbamoyl phosphate. 2 ATP + L-Glutamine + HCO3- + H2O <=> 2 ADP + Orthophosphate + L-Glutamate + Carbamoyl phosphate (R00575, EC 6.3.5.5). Catalysed by carbamoyl-phosphate synthase large subunit: carB (SFR_6243); carbamoyl-phosphate synthase small subunit: carA (SFR_6242).
Step 3: Carbamoyl phosphate <=> L-Citrulline. Carbamoyl phosphate + L-Ornithine <=> Orthophosphate + L-Citrulline (R01398, EC 2.1.3.3). Catalysed by ornithine carbamoyltransferase: arcB (SFR_1134).
Step 4: L-Citrulline <=> N-(L-Arginino)succinate. ATP + L-Citrulline + L-Aspartate <=> AMP + Diphosphate + N-(L-Arginino)succinate (R01954, EC 6.3.4.5). Catalysed by argininosuccinate synthase: SFR_2001.
Step 5: N-(L-Arginino)succinate <=> L-Arginine. N-(L-Arginino)succinate <=> Fumarate + L-Arginine (R01086, EC 4.3.2.1). Catalysed by argininosuccinate lyase: SFR_6148.
Step 6: L-Arginine <=> CO2 + Ammonia. Reaction R13308.

[Reaction sequence 7]
Step 1: 3-Phospho-D-glycerate <=> 3-Phosphonooxypyruvate. 3-Phospho-D-glycerate + NAD+ <=> 3-Phosphonooxypyruvate + NADH + H+ (R01513, EC 1.1.1.95). Catalysed by D-3-phosphoglycerate dehydrogenase / 2-oxoglutarate reductase: SFR_1759.
Step 2: 3-Phosphonooxypyruvate <=> O-Phospho-L-serine. O-Phospho-L-serine + 2-Oxoglutarate <=> 3-Phosphonooxypyruvate + L-Glutamate (R04173, EC 2.6.1.52). Catalysed by phosphoserine aminotransferase: SFR_2848.
Step 3: O-Phospho-L-serine <=> L-Serine. O-Phospho-L-serine + H2O <=> L-Serine + Orthophosphate (R00582, EC 3.1.3.3). Catalysed by phosphoserine phosphatase: SFR_5867.

[Reaction sequence 8 (genes listed for only part of it)]
Step 1: IMP <=> N6-(1,2-Dicarboxyethyl)-AMP. GTP + IMP + L-Aspartate <=> GDP + Orthophosphate + N6-(1,2-Dicarboxyethyl)-AMP (R01135, EC 6.3.4.4). Catalysed by adenylosuccinate synthase: SFR_3829.
Step 2: N6-(1,2-Dicarboxyethyl)-AMP <=> AMP. N6-(1,2-Dicarboxyethyl)-AMP <=> Fumarate + AMP (R01083, EC 4.3.2.2). Catalysed by adenylosuccinate lyase: SFR_6448.
Step 3: AMP => ADP. Reaction R00127 or R00333.
Step 4: ADP <=> ATP. ATP + NDP <=> ADP + Nucleoside triphosphate (R00331, EC 2.7.4.6). Catalysed by nucleoside-diphosphate kinase: ndk.

[Reaction sequence 9 (genes listed for only part of it)]
Step 1: Oxaloacetate + Acetyl-CoA <=> Citrate. Reaction R00351.
Step 2: Citrate <=> Isocitrate. Reaction R01325 then R01900 or R01324.
Step 3: Isocitrate <=> 2-Oxoglutarate. Isocitrate + NADP+ <=> Oxalosuccinate + NADPH + H+ (R01899, EC 1.1.1.42). Catalysed by isocitrate dehydrogenase: SFR_6121. Then: Oxalosuccinate <=> 2-Oxoglutarate + CO2 (R00268, EC 1.1.1.42). Catalysed by isocitrate dehydrogenase: SFR_6121. Alternatively: Isocitrate + NADP+ <=> 2-Oxoglutarate + CO2 + NADPH + H+ (R00267, EC 1.1.1.42). Catalysed by isocitrate dehydrogenase: SFR_6121.

[Reaction sequence 10 (genes listed for only part of it)]
Step 1: D-Fructose 6-phosphate <=> D-Glucosamine 6-phosphate. L-Glutamine + D-Fructose 6-phosphate <=> L-Glutamate + D-Glucosamine 6-phosphate (R00768, EC 2.6.1.16). Catalysed by glutamine---fructose-6-phosphate transaminase (isomerizing): SFR_4908.
Step 2: D-Glucosamine 6-phosphate <=> alpha-D-Glucosamine 1-phosphate. Reaction R02060.
Step 3: alpha-D-Glucosamine 1-phosphate <=> N-Acetyl-alpha-D-glucosamine 1-phosphate. Acetyl-CoA + alpha-D-Glucosamine 1-phosphate <=> CoA + N-Acetyl-alpha-D-glucosamine 1-phosphate (R05332, EC 2.3.1.157). Catalysed by bifunctional UDP-N-acetylglucosamine pyrophosphorylase / glucosamine-1-phosphate N-acetyltransferase: SFR_2614.
Step 4: N-Acetyl-alpha-D-glucosamine 1-phosphate <=> UDP-N-acetyl-alpha-D-glucosamine. UTP + N-Acetyl-alpha-D-glucosamine 1-phosphate <=> Diphosphate + UDP-N-acetyl-alpha-D-glucosamine (R00416, EC 2.7.7.23). Catalysed by bifunctional UDP-N-acetylglucosamine pyrophosphorylase / glucosamine-1-phosphate N-acetyltransferase: SFR_2614.

[Reaction sequence 11]
Step 1: Acetyl-CoA <=> Acetyl phosphate. Acetyl-CoA + Orthophosphate <=> CoA + Acetyl phosphate (R00230, EC 2.3.1.8). Catalysed by phosphate acetyltransferase: pta (SFR_1888).
Step 2: Acetyl phosphate <=> Acetate. ATP + Acetate <=> ADP + Acetyl phosphate (R00315, EC 2.7.2.1). Catalysed by acetate kinase: ackA (SFR_1889).

[Reaction sequence 12 (genes listed for only part of it)]
Step 1: D-Fructose 6-phosphate <=> D-Mannose 6-phosphate. Reaction R00772.
Step 2: D-Mannose 6-phosphate <=> D-Mannose 1-phosphate (R01818, EC 5.4.2.8). Catalysed by phosphomannomutase: manB (SFR_2445); mannose-1-phosphate guanylyltransferase / phosphomannomutase: SFR_6343.
Step 3: D-Mannose 1-phosphate <=> GDP-mannose. GTP + D-Mannose 1-phosphate <=> Diphosphate + GDP-mannose (R00885, EC 2.7.7.13). Catalysed by mannose-1-phosphate guanylyltransferase / phosphomannomutase: SFR_6343.

[Reaction sequence 13 (genes listed for only part of it)]
Step 1: L-Aspartate <=> 4-Phospho-L-aspartate. ATP + L-Aspartate <=> ADP + 4-Phospho-L-aspartate (R00480, EC 2.7.2.4). Catalysed by aspartate kinase: SFR_3347.
Step 2: 4-Phospho-L-aspartate <=> L-Aspartate 4-semialdehyde. Reaction R02291.
Step 3: L-Aspartate 4-semialdehyde <=> (2S,4S)-4-Hydroxy-2,3,4,5-tetrahydrodipicolinate. Reaction R10147.
Step 4: (2S,4S)-4-Hydroxy-2,3,4,5-tetrahydrodipicolinate <=> 2,3,4,5-Tetrahydrodipicolinate. 2,3,4,5-Tetrahydrodipicolinate + NAD+ + H2O <=> (2S,4S)-4-Hydroxy-2,3,4,5-tetrahydrodipicolinate + NADH + H+ (R04198, EC 1.17.1.8). Catalysed by 4-hydroxy-tetrahydrodipicolinate reductase: dapB (SFR_1488). Alternatively: 2,3,4,5-Tetrahydrodipicolinate + NADP+ + H2O <=> (2S,4S)-4-Hydroxy-2,3,4,5-tetrahydrodipicolinate + NADPH + H+ (R04199, EC 1.17.1.8). Catalysed by 4-hydroxy-tetrahydrodipicolinate reductase: dapB.
Step 5: 2,3,4,5-Tetrahydrodipicolinate <=> N-Succinyl-2-L-amino-6-oxoheptanedioate. Succinyl-CoA + 2,3,4,5-Tetrahydrodipicolinate + H2O <=> CoA + N-Succinyl-2-L-amino-6-oxoheptanedioate (R04365, EC 2.3.1.117). Catalysed by 2,3,4,5-tetrahydropyridine-2,6-dicarboxylate N-succinyltransferase: SFR_5786.
Step 6: N-Succinyl-2-L-amino-6-oxoheptanedioate <=> N-Succinyl-LL-2,6-diaminoheptanedioate. N-Succinyl-LL-2,6-diaminoheptanedioate + 2-Oxoglutarate <=> N-Succinyl-2-L-amino-6-oxoheptanedioate + L-Glutamate (R04475, EC 2.6.1.17). Catalysed by acetylornithine/N-succinyldiaminopimelate aminotransferase: argD (SFR_6141).
Step 7: N-Succinyl-LL-2,6-diaminoheptanedioate <=> LL-2,6-Diaminoheptanedioate. N-Succinyl-LL-2,6-diaminoheptanedioate + H2O <=> Succinate + LL-2,6-Diaminoheptanedioate (R02734, EC 3.5.1.18). Catalysed by succinyl-diaminopimelate desuccinylase: dapE (SFR_2176).
Step 8: LL-2,6-Diaminoheptanedioate <=> meso-2,6-Diaminoheptanedioate (R02735, EC 5.1.1.7). Catalysed by diaminopimelate epimerase: SFR_1427.
Step 9: meso-2,6-Diaminoheptanedioate <=> L-Lysine. Reaction R00451.

[Reaction sequence 14 (genes listed for only part of it)]
Step 1: L-Glutamyl-tRNA(Glu) <=> (S)-4-Amino-5-oxopentanoate. L-Glutamyl-tRNA(Glu) + NADPH + H+ <=> (S)-4-Amino-5-oxopentanoate + tRNA(Glu) + NADP+ (R04109, EC 1.2.1.70). Catalysed by glutamyl-tRNA reductase: SFR_4182.
Step 2: (S)-4-Amino-5-oxopentanoate <=> 5-Aminolevulinate. Reaction R02272.
Step 3: 5-Aminolevulinate <=> Porphobilinogen. 2 5-Aminolevulinate <=> Porphobilinogen + 2 H2O (R00036, EC 4.2.1.24). Catalysed by porphobilinogen synthase: SFR_4185.
Step 4: Porphobilinogen <=> Hydroxymethylbilane. 4 Porphobilinogen + H2O <=> Hydroxymethylbilane + 4 Ammonia (R00084, EC 2.5.1.61). Catalysed by hydroxymethylbilane synthase: SFR_4183.
Step 5: Hydroxymethylbilane <=> Uroporphyrinogen III. Hydroxymethylbilane <=> Uroporphyrinogen III + H2O (R03165, EC 4.2.1.75). Catalysed by uroporphyrinogen III methyltransferase / synthase: SFR_4184.
Step 6: Uroporphyrinogen III <=> Precorrin 2. 2 S-Adenosyl-L-methionine + Uroporphyrinogen III <=> 2 S-Adenosyl-L-homocysteine + Precorrin 2 (R03194, EC 2.1.1.107). Catalysed by uroporphyrin-III C-methyltransferase / precorrin-2 dehydrogenase / sirohydrochlorin ferrochelatase: SFR_6171; uroporphyrinogen III methyltransferase / synthase: SFR_4184.
Step 7: Precorrin 2 <=> Sirohydrochlorin. Precorrin 2 + NAD+ <=> Sirohydrochlorin + NADH + H+ (R03947, EC 1.3.1.76). Catalysed by uroporphyrin-III C-methyltransferase / precorrin-2 dehydrogenase / sirohydrochlorin ferrochelatase: SFR_6171.
Step 8: Sirohydrochlorin <=> Siroheme. Siroheme + 2 H+ <=> Fe2+ + Sirohydrochlorin (R02864, EC 4.99.1.4). Catalysed by uroporphyrin-III C-methyltransferase / precorrin-2 dehydrogenase / sirohydrochlorin ferrochelatase: SFR_6171.

[Reaction sequence 15 (genes listed for only part of it)]
Step 1: L-Glutamate <=> L-Glutamyl-tRNA(Glu). tRNA(Glu) + L-Glutamate + ATP <=> L-Glutamyl-tRNA(Glu) + Diphosphate + AMP (R05578, EC 6.1.1.17). Catalysed by glutamyl-tRNA synthetase: gltX (SFR_1698).
Step 2: L-Glutamyl-tRNA(Glu) <=> (S)-4-Amino-5-oxopentanoate. Reaction R04109 (SFR_4182), as in step 1 of reaction sequence 14.
Step 3: (S)-4-Amino-5-oxopentanoate <=> 5-Aminolevulinate. Reaction R02272.
Step 4: 5-Aminolevulinate <=> Porphobilinogen. Reaction R00036 (SFR_4185), as in step 3 of reaction sequence 14.
Step 5: Porphobilinogen <=> Hydroxymethylbilane. Reaction R00084 (SFR_4183), as in step 4 of reaction sequence 14.
Step 6: Hydroxymethylbilane <=> Uroporphyrinogen III. Reaction R03165 (SFR_4184), as in step 5 of reaction sequence 14.
Step 7: Uroporphyrinogen III <=> Coproporphyrinogen III. Uroporphyrinogen III <=> Coproporphyrinogen III + 4 CO2 (R03197, EC 4.1.1.37). Catalysed by uroporphyrinogen decarboxylase: hemE (SFR_1062).
Step 8: Coproporphyrinogen III <=> Protoporphyrinogen IX. Reaction R03220 or R06895.
Step 9: Protoporphyrinogen IX <=> Protoporphyrin. Reaction R03222 or R09489 or R12605.
Step 10: Protoporphyrin <=> Heme. Reaction R00310.

[Reaction sequence 16 (genes listed for only part of it)]
Step 1: L-Glutamate <=> N-Acetyl-L-glutamate. Reaction R00259.
Step 2: N-Acetyl-L-glutamate <=> N-Acetyl-L-glutamate 5-phosphate. ATP + N-Acetyl-L-glutamate <=> ADP + N-Acetyl-L-glutamate 5-phosphate (R02649, EC 2.7.2.8). Catalysed by acetylglutamate kinase: argB (SFR_6140).
Step 3: N-Acetyl-L-glutamate 5-phosphate <=> N-Acetyl-L-glutamate 5-semialdehyde. N-Acetyl-L-glutamate 5-semialdehyde + Orthophosphate + NADP+ <=> N-Acetyl-L-glutamate 5-phosphate + NADPH + H+ (R03443, EC 1.2.1.38). Catalysed by N-acetyl-gamma-glutamyl-phosphate reductase: argC (SFR_6137).
Step 4: N-Acetyl-L-glutamate 5-semialdehyde <=> N-Acetylornithine. N-Acetylornithine + 2-Oxoglutarate <=> N-Acetyl-L-glutamate 5-semialdehyde + L-Glutamate (R02283, EC 2.6.1.11). Catalysed by acetylornithine/N-succinyldiaminopimelate aminotransferase: argD.
Step 5: N-Acetylornithine + Carbamoyl phosphate <=> N-Acetyl-L-citrulline. Reaction R07245.
Step 6: N-Acetyl-L-citrulline <=> L-Citrulline. Reaction R09107.
Step 7: L-Citrulline + L-Aspartate <=> N-(L-Arginino)succinate. Reaction R01954 (SFR_2001), as in step 4 of reaction sequence 6.
Step 8: N-(L-Arginino)succinate <=> L-Arginine + Fumarate. Reaction R01086 (SFR_6148), as in step 5 of reaction sequence 6.

[Reaction sequence 17 (genes listed for only part of it)]
Step 1: UDP <=> dUDP. Reaction R02018.
Step 2: dUDP <=> dUTP. ATP + dUDP <=> ADP + dUTP (R02331, EC 2.7.4.6). Catalysed by nucleoside-diphosphate kinase: ndk.
Step 3: dUTP <=> dUMP. dUTP + H2O <=> dUMP + Diphosphate (R02100, EC 3.6.1.23). Catalysed by dUTP diphosphatase: SFR_1341.
Step 4: dUMP <=> dTMP. 5,10-Methylenetetrahydrofolate + dUMP + NADPH + H+ <=> Tetrahydrofolate + dTMP + NADP+ (R06613, EC 2.1.1.148). Catalysed by thymidylate synthase (FAD): thyX (SFR_1484).
Step 5: dTMP <=> dTDP. ATP + dTMP <=> ADP + dTDP (R02094, EC 2.7.4.9). Catalysed by dTMP kinase: SFR_3276.
Step 6: dTDP <=> dTTP. ATP + dTDP <=> ADP + dTTP (R02093, EC 2.7.4.6). Catalysed by nucleoside-diphosphate kinase: ndk.

[Reaction sequence 18 (genes listed for only part of it)]
Step 1: Chorismate <=> 3-[(1-Carboxyvinyl)oxy]benzoate. Reaction R10666.
Step 2: 3-[(1-Carboxyvinyl)oxy]benzoate <=> 6-Amino-6-deoxyfutalosine. S-Adenosyl-L-methionine + 3-[(1-Carboxyvinyl)oxy]benzoate + H2O <=> 6-Amino-6-deoxyfutalosine + L-Methionine + HCO3- (R10667, EC 2.5.1.120). Catalysed by aminodeoxyfutalosine synthase: SFR_4226.
Step 3: 6-Amino-6-deoxyfutalosine <=> Futalosine. 6-Amino-6-deoxyfutalosine + H2O <=> Futalosine + Ammonia (R10695, EC 3.5.4.40). Catalysed by aminodeoxyfutalosine deaminase: SFR_1554.
Step 4: Futalosine <=> Dehypoxanthine futalosine. Futalosine + H2O <=> Dehypoxanthine futalosine + Hypoxanthine (R08587, EC 3.2.2.26). Catalysed by futalosine hydrolase: SFR_2892.
Step 5: Dehypoxanthine futalosine <=> Cyclic dehypoxanthine futalosine. Dehypoxanthine futalosine + S-Adenosyl-L-methionine <=> Cyclic dehypoxanthine futalosine + 5'-Deoxyadenosine + L-Methionine (R08588, EC 1.21.98.1). Catalysed by cyclic dehypoxanthinyl futalosine synthase: SFR_4281.
Step 6: Cyclic dehypoxanthine futalosine <=> 1,4-Dihydroxy-6-naphthoate. Cyclic dehypoxanthine futalosine <=> 1,4-Dihydroxy-6-naphthoate + Glycerone (R08589, EC 4.1.99.29). Catalysed by 5,8-dihydroxy-2-naphthoate synthase: SFR_2893.

[Reaction sequence 19 (genes listed for only part of it)]
Step 1: ADP <=> dADP. Reaction R02017.
Step 2: dADP <=> dATP. ATP + dADP <=> ADP + dATP (R01137, EC 2.7.4.6). Catalysed by nucleoside-diphosphate kinase: ndk.
Step 3: New starting compound: GDP <=> dGDP. Reaction R02019.
Step 4: dGDP <=> dGTP. ATP + dGDP <=> ADP + dGTP (R01857, EC 2.7.4.6). Catalysed by nucleoside-diphosphate kinase: ndk.
Step 5: New starting compound: CDP <=> dCDP. Reaction R02024.
Step 6: dCDP <=> dCTP. ATP + dCDP <=> ADP + dCTP (R02326, EC 2.7.4.6). Catalysed by nucleoside-diphosphate kinase: ndk.
Step 7: New starting compound: UDP <=> dUDP. Reaction R02018.
Step 8: dUDP <=> dUTP. Reaction R02331 (ndk), as in step 2 of reaction sequence 17.

[Reaction sequence 20 (genes listed for only part of it)]
Step 1: L-Methionine <=> S-Adenosyl-L-methionine. Orthophosphate + Diphosphate + S-Adenosyl-L-methionine <=> ATP + L-Methionine + H2O (R00177, EC 2.5.1.6). Catalysed by S-adenosylmethionine synthetase: SFR_6251.
Step 2: S-Adenosyl-L-methionine <=> S-Adenosyl-L-homocysteine. Reaction R04858.
Step 3: S-Adenosyl-L-homocysteine <=> L-Homocysteine. S-Adenosyl-L-homocysteine + H2O <=> Adenosine + L-Homocysteine (R00192, EC 3.13.2.1). Catalysed by adenosylhomocysteinase: sahH (SFR_2438).
Step 4: L-Serine + L-Homocysteine <=> L-Cystathionine. L-Serine + L-Homocysteine <=> L-Cystathionine + H2O (R01290, EC 4.2.1.22). Catalysed by cystathionine beta-synthase: SFR_2531.

[Reaction sequence 21 (genes listed for only part of it)]
Step 1: IMP <=> Xanthosine 5'-phosphate. Reaction R01130.
Step 2: Xanthosine 5'-phosphate <=> GMP. ATP + Xanthosine 5'-phosphate + Ammonia <=> AMP + Diphosphate + GMP (R01230, EC 6.3.5.2). Catalysed by GMP synthase (glutamine-hydrolysing): guaA (SFR_4502). Alternatively: ATP + Xanthosine 5'-phosphate + L-Glutamine + H2O <=> AMP + Diphosphate + GMP + L-Glutamate (R01231, EC 6.3.5.2). Catalysed by GMP synthase (glutamine-hydrolysing): guaA.
Step 3: GMP <=> GDP. Reaction R00332.
Step 4: GDP <=> GTP. ATP + GDP <=> ADP + GTP (R00330, EC 2.7.4.6). Catalysed by nucleoside-diphosphate kinase: ndk.

[Reaction sequence 22 (genes listed for only part of it)]
Step 1: L-Histidine <=> Urocanate. L-Histidine <=> Urocanate + Ammonia (R01168, EC 4.3.1.3). Catalysed by histidine ammonia-lyase: hutH (SFR_4737).
Step 2: Urocanate <=> 4-Imidazolone-5-propanoate. 4-Imidazolone-5-propanoate <=> Urocanate + H2O (R02914, EC 4.2.1.49). Catalysed by urocanate hydratase: SFR_3190.
Step 3: 4-Imidazolone-5-propanoate <=> N-Formimino-L-glutamate. 4-Imidazolone-5-propanoate + H2O <=> N-Formimino-L-glutamate (R02288, EC 3.5.2.7). Catalysed by imidazolonepropionase: SFR_2509.
Step 4: N-Formimino-L-glutamate <=> N-Formyl-L-glutamate. Reaction R02286.
Step 5: N-Formyl-L-glutamate <=> L-Glutamate. Reaction R00525.

[Reaction sequence 23 (genes listed for only part of it)]
Step 1: beta-D-Glucose 6-phosphate <=> D-Glucono-1,5-lactone 6-phosphate. beta-D-Glucose 6-phosphate + NADP+ <=> D-Glucono-1,5-lactone 6-phosphate + NADPH + H+ (R02736, EC 1.1.1.363, 1.1.1.49). Catalysed by glucose-6-phosphate 1-dehydrogenase: zwf (SFR_5768). Alternatively: beta-D-Glucose 6-phosphate + NAD+ <=> D-Glucono-1,5-lactone 6-phosphate + NADH + H+ (R10907, EC 1.1.1.363). Catalysed by glucose-6-phosphate 1-dehydrogenase: zwf.
Step 2: D-Glucono-1,5-lactone 6-phosphate <=> 6-Phospho-D-gluconate. D-Glucono-1,5-lactone 6-phosphate + H2O <=> 6-Phospho-D-gluconate (R02035, EC 3.1.1.31). Catalysed by 6-phosphogluconolactonase: pgl (SFR_5766).
Step 3: 6-Phospho-D-gluconate <=> D-Ribulose 5-phosphate. Reaction R01528 or R10221.

[Reaction sequence 24 (genes listed for only part of it)]
Step 1: L-Aspartate <=> Iminoaspartate. Reaction R00481 or R07410 or R07407.
Step 2: Iminoaspartate <=> Quinolinate. Quinolinate + 2 H2O + Orthophosphate <=> Iminoaspartate + Glycerone phosphate (R04292, EC 2.5.1.72). Catalysed by quinolinate synthase: nadA (SFR_5534).
Step 3: Quinolinate <=> Nicotinate D-ribonucleotide. Reaction R03348.
Step 4: Nicotinate D-ribonucleotide <=> Deamino-NAD+. ATP + Nicotinate D-ribonucleotide <=> Diphosphate + Deamino-NAD+ (R03005, EC 2.7.7.18). Catalysed by nicotinate-nucleotide adenylyltransferase: SFR_5118.
Step 5: Deamino-NAD+ <=> NAD+. ATP + Deamino-NAD+ + L-Glutamine + H2O <=> AMP + Diphosphate + NAD+ + L-Glutamate (R00257, EC 6.3.5.1). Catalysed by NAD+ synthase (glutamine-hydrolysing): SFR_5412.

[Reaction sequence 25 (genes listed for only part of it)]
Step 1: L-Glutamate <=> L-Glutamyl 5-phosphate. ATP + L-Glutamate <=> ADP + L-Glutamyl 5-phosphate (R00239, EC 2.7.2.11). Catalysed by glutamate 5-kinase: SFR_5107.
Step 2: L-Glutamyl 5-phosphate <=> L-Glutamate 5-semialdehyde. L-Glutamate 5-semialdehyde + Orthophosphate + NADP+ <=> L-Glutamyl 5-phosphate + NADPH + H+ (R03313, EC 1.2.1.41). Catalysed by glutamate-5-semialdehyde dehydrogenase: proA (SFR_5109).
Step 3: L-Glutamate 5-semialdehyde <=> (S)-1-Pyrroline-5-carboxylate. L-Glutamate 5-semialdehyde <=> (S)-1-Pyrroline-5-carboxylate + H2O (R03314). Non-enzymatic.
Step 4: (S)-1-Pyrroline-5-carboxylate <=> L-Proline. Reaction R01251.

[Reaction sequence 26 (genes listed for only part of it)]
Step 1: Phosphoenolpyruvate <=> Oxaloacetate. Orthophosphate + Oxaloacetate <=> H2O + Phosphoenolpyruvate + CO2 (R00345, EC 4.1.1.31). Catalysed by phosphoenolpyruvate carboxylase: SFR_2623.
Step 2: Oxaloacetate <=> (S)-Malate. Reaction R00343.
Step 3: (S)-Malate <=> Pyruvate + CO2. Reaction R00216.
Step 4: Pyruvate <=> Phosphoenolpyruvate. ATP + Pyruvate + Orthophosphate <=> AMP + Phosphoenolpyruvate + Diphosphate (R00206, EC 2.7.9.1). Catalysed by pyruvate, orthophosphate dikinase: SFR_5209.

[Reaction sequence 27 (genes listed for only part of it)]
Step 1: alpha-D-Glucose <=> alpha-D-Glucose 6-phosphate. Polyphosphate + alpha-D-Glucose <=> Polyphosphate + alpha-D-Glucose 6-phosphate (R02189, EC 2.7.1.63). Catalysed by polyphosphate glucokinase: ppgK (SFR_4866).
Step 2: alpha-D-Glucose 6-phosphate <=> D-Glucose 1-phosphate. D-Glucose 1-phosphate <=> alpha-D-Glucose 6-phosphate (R00959, EC 5.4.2.2). Catalysed by phosphoglucomutase: pgm (SFR_6483).
Step 3: D-Glucose 1-phosphate <=> UDP-glucose. Reaction R00289.

[Further reactions]
- Acetyl-[acyl-carrier protein] + Malonyl-[acyl-carrier protein] <=> Acetoacetyl-[acp]. Acetyl-[acyl-carrier protein] + Malonyl-[acyl-carrier protein] <=> Acetoacetyl-[acp] + CO2 + Acyl-carrier protein (R04355, EC 2.3.1.179). Catalysed by 3-oxoacyl-[acyl-carrier-protein] synthase II: SFR_5273.
- Butyryl-[acp] + Malonyl-[acyl-carrier protein] <=> 3-Oxohexanoyl-[acp]. Butyryl-[acp] + Malonyl-[acyl-carrier protein] <=> 3-Oxohexanoyl-[acp] + CO2 + Acyl-carrier protein (R04952, EC 2.3.1.179). Catalysed by 3-oxoacyl-[acyl-carrier-protein] synthase II: SFR_5273.
- Hexanoyl-[acp] + Malonyl-[acyl-carrier protein] <=> 3-Oxooctanoyl-[acp]. Hexanoyl-[acp] + Malonyl-[acyl-carrier protein] <=> 3-Oxooctanoyl-[acp] + CO2 + Acyl-carrier protein (R04957, EC 2.3.1.179). Catalysed by 3-oxoacyl-[acyl-carrier-protein] synthase II: SFR_5273.

The pathway described above: Metabolic pathways - Streptomyces sp. FR-008
KEGG pathway stfr01100
Class: Pathway map
